Organism: Mus musculus
Category: Metabolite Pathway / Metabolic
Propagated by homology from PW040724

Description:
A triglyceride (TG, triacylglycerol, TAG, or triacylglyceride) is an ester derived from glycerol and three fatty acids. Triglycerides are the main constituents of body fat in humans and other animals, as well as vegetable fat. They are also present in the blood to enable the bidirectional transference of adipose fat and blood glucose from the liver, and are a major component of human skin oils. (Wikipedia) De novo biosynthesis of triglycerides is also known as the phosphatidic acid pathway, and it is mainly associated with the liver and adipose tissue. All membrane-localized enzymes are coloured dark green in the image. First, dihydroxyacetone phosphate (or glycerone phosphate) from glycolysis is used by the cytosolic enzyme glycerol-3-phosphate dehydrogenase [NAD(+)] to synthesize sn-glycerol 3-phosphate. Second, the mitochondrial outer membrane enzyme glycerol-3-phosphate acyltransferase esterifies an acyl-group to the sn-1 position of sn-glycerol 3-phosphate to form 1-acyl-sn-glycerol 3-phosphate (lysophosphatidic acid or LPA). The next three steps are localized to the endoplasmic reticulum membrane. The enzyme 1-acyl-sn-glycerol-3-phosphate acyltransferase converts LPA into phosphatidic acid (1,2-diacyl-sn-glycerol 3-phosphate) by esterifying an acyl-group to the sn-2 position of the glycerol backbone. Next, magnesium-dependent phosphatidate phosphatase catalyzes the conversion of phosphatidic acid into diacylglycerol. Last, the enzyme diacylglycerol O-acyltransferase synthesizes triacylglycerol from diacylglycerol and a fatty acyl-CoA.

Reactions among these elements:
1. Dihydroxyacetone phosphate + NADH => Glycerol 3-phosphate + NAD; catalyst: Glycerol-3-phosphate dehydrogenase [NAD(+)], cytoplasmic (Gpd1)
2. Isononadecanoyl-CoA + Glycerol 3-phosphate => Coenzyme A + LysoPA(i-19:0/0:0); catalyst: Glycerol-3-phosphate acyltransferase (Gpam), glycerol-3-phosphate acyltransferase
3. LysoPA(i-19:0/0:0) + Isotetracosanoyl-CoA => Coenzyme A + PA(i-19:0/i-24:0); catalyst: 1-Acyl-sn-glycerol-3-phosphate acyltransferase (Agpat2)
4. PA(i-19:0/i-24:0) + Water => DG(i-19:0/i-24:0/0:0) + Phosphate; catalyst: Phosphatidate phosphatase (Lpin1)
5. DG(i-19:0/i-24:0/0:0) + Octanoyl-CoA => TG(i-19:0/i-24:0/8:0) + Coenzyme A; catalyst: Diacylglycerol O-acyltransferase

Proteins:
Glycerol-3-phosphate dehydrogenase [NAD(+)], cytoplasmic (Gpd1, P13707)

Metabolites:
Coenzyme A; DG(i-19:0/i-24:0/0:0); Dihydroxyacetone phosphate; Glycerol 3-phosphate; Hydrogen Ion; Isononadecanoyl-CoA; Isotetracosanoyl-CoA; LysoPA(i-19:0/0:0); NAD; NADH; Octanoyl-CoA; PA(i-19:0/i-24:0); Phosphate; TG(i-19:0/i-24:0/8:0); Water

References:
PMID 3027100, PMID 3755721, PMID 3015943, PMID 1721057, PMID 16682971, PMID 16141072, PMID 9299423, PMID 14656967, PMID 15367102, PMID 11792863, PMID 11138012, PMID 9789033

Pathway: De Novo Triacylglycerol Biosynthesis TG(i-19:0/i-24:0/8:0) (SMP0147476, PW149145)